One subsystem of CL_bin_2_pep (JianfengLiu1/Biohydrogen_GEMs_iMeta), a genome-scale metabolic model of an organism or community that the file does not name: 11 reactions and 5 genes.
The model file names no subsystems; reactions are grouped by the subsystem or pathway that their identifiers have in BiGG, VMH, KEGG or MetaCyc, so a group may be only a fragment of its pathway.

- H2O + Two linked disacharide pentapeptide and tripeptide murein units (uncrosslinked, middle of chain) -> D-Alanine + Two linked disacharide tetrapeptide and tripeptide murein units (uncrosslinked, middle of chain) in the periplasm. Murein D,D-carboxypeptidase (murein5p3p) (periplasm) (EC 3.4.16.4), encoded by CL_bin_2_GM001194.
- 2 Undecaprenyl-diphospho-N-acetylmuramoyl-(N-acetylglucosamine)-L-ala-D-glu-meso-2,6-diaminopimeloyl-D-ala-D-ala [cytosol] -> 2 H+ [cytosol] + Two linked disacharide pentapeptide murein units (uncrosslinked, middle of chain) [periplasm] + 2 Undecaprenyl diphosphate [cytosol]. Murein polymerizing transglycosylase, encoded by CL_bin_2_GM000226 or CL_bin_2_GM000822 or CL_bin_2_GM001219.
- Two linked disacharide pentapeptide murein units (uncrosslinked, middle of chain) -> D-Alanine + Two disacharide linked murein units, pentapeptide crosslinked tetrapeptide (A2pm->D-ala) (middle of chain) in the periplasm. Murein crosslinking transpeptidase 1A:(A2pm->D-ala) (periplasm), encoded by CL_bin_2_GM000833.
- H2O + Two disacharide linked murein units, pentapeptide crosslinked tetrapeptide (A2pm->D-ala) (middle of chain) -> D-Alanine + Two disacharide linked murein units, tetrapeptide corsslinked tetrapeptide (A2pm->D-ala) (middle of chain) in the periplasm. Murein D,D-carboxypeptidase (murein5px4p) (periplasm) (EC 3.4.16.4), encoded by CL_bin_2_GM001194.
- Two linked disacharide pentapeptide murein units (uncrosslinked, middle of chain) -> D-Alanyl-D-alanine + Two disacharide linked murein units, pentapeptide corsslinked tripeptide (A2pm->A2pm) (middle of chain) in the periplasm. Murein crosslinking transpeptidase 1B:(A2pm->A2pm) (periplasm), encoded by CL_bin_2_GM000833.
- H2O + Two disacharide linked murein units, pentapeptide corsslinked tripeptide (A2pm->A2pm) (middle of chain) -> D-Alanyl-D-alanine + Two disacharide linked murein units, tripeptide crosslinked tripeptide (A2pm->A2pm) (middle of chain) in the periplasm. Murein L,D-carboxypeptidase (murein5px3p) (periplasm) (EC 3.4.17.13), no gene assigned.
- H2O + Two linked disacharide pentapeptide murein units (uncrosslinked, middle of chain) -> D-Alanine + Two linked disacharide pentapeptide and tetrapeptide murein units (uncrosslinked, middle of chain) in the periplasm. Murein D,D-carboxypeptidase (murein5p5p) (periplasm) (EC 3.4.16.4), encoded by CL_bin_2_GM001194.
- H2O + Two linked disacharide pentapeptide and tetrapeptide murein units (uncrosslinked, middle of chain) -> D-Alanine + Two linked disacharide tetrapeptide murein units (uncrosslinked, middle of chain) in the periplasm. Murein D,D-carboxypeptidase (murein5p4p) (periplasm) (EC 3.4.16.4), encoded by CL_bin_2_GM001194.
- Two linked disacharide pentapeptide murein units (uncrosslinked, middle of chain) [periplasm] + Undecaprenyl-diphospho-N-acetylmuramoyl-(N-acetylglucosamine)-L-ala-D-glu-meso-2,6-diaminopimeloyl-D-ala-D-ala [cytosol] -> H+ [cytosol] + Three linked disacharide pentapeptide murein units (uncrosslinked, middle of chain) [periplasm] + Undecaprenyl diphosphate [cytosol]. Murein polymerizing transglycosylase 2 (three linked units), encoded by CL_bin_2_GM001219.
- Three linked disacharide pentapeptide murein units (uncrosslinked, middle of chain) -> 2 D-Alanine + Three disacharide linked murein units (pentapeptide crosslinked tetrapeptide (A2pm->D-ala) tetrapeptide corsslinked tetrapeptide (A2pm->D-ala)) (middle of chain) in the periplasm. Murein crosslinking transpeptidase 1A:(A2pm->D-ala) (periplasm), encoded by CL_bin_2_GM000833.
- H2O + Three disacharide linked murein units (pentapeptide crosslinked tetrapeptide (A2pm->D-ala) tetrapeptide corsslinked tetrapeptide (A2pm->D-ala)) (middle of chain) -> D-Alanine + Three disacharide linked murein units (tetrapeptide crosslinked tetrapeptide (A2pm->D-ala) & tetrapeptide corsslinked tetrapeptide (A2pm->D-ala)) (middle of chain) in the periplasm. Murein D,D-carboxypeptidase (murein5px4px4p) (periplasm) (EC 3.4.16.4), encoded by CL_bin_2_GM001194.

Subsystem: Murein Biosynthesis